Cardiolipin Biosynthesis CL(22:6(4Z,7Z,10Z,13Z,16Z,19Z)/18:0/20:2(11Z,14Z)/22:5(4Z,7Z,10Z,13Z,16Z)) (SMP0696287)

Organism: Rattus norvegicus
Category: Metabolite Pathway / Metabolic

Summary:
Cardiolipin (CL) is an important component of the inner mitochondrial membrane where it constitutes about 20% of the total lipid composition. It is essential for the optimal function of numerous enzymes that are involved in mitochondrial energy metabolism (Wikipedia). Cardiolipin biosynthesis occurs mainly in the mitochondria, but there also exists an alternative synthesis route for CDP-diacylglycerol that takes place in the endoplasmic reticulum. This second route may supplement this pathway. All membrane-localized enzymes are coloured dark green in the image. First, dihydroxyacetone phosphate (or glycerone phosphate) from glycolysis is used by the cytosolic enzyme glycerol-3-phosphate dehydrogenase [NAD(+)] to synthesize sn-glycerol 3-phosphate. Second, the mitochondrial outer membrane enzyme glycerol-3-phosphate acyltransferase esterifies an acyl-group to the sn-1 position of sn-glycerol 3-phosphate to form 1-acyl-sn-glycerol 3-phosphate (lysophosphatidic acid or LPA). Third, the enzyme 1-acyl-sn-glycerol-3-phosphate acyltransferase converts LPA into phosphatidic acid (PA or 1,2-diacyl-sn-glycerol 3-phosphate) by esterifying an acyl-group to the sn-2 position of the glycerol backbone. PA is then transferred to the inner mitochondrial membrane to continue cardiolipin synthesis. Fourth, magnesium-dependent phosphatidate cytidylyltransferase catalyzes the conversion of PA into CDP-diacylglycerol. Fifth, CDP-diacylglycerol--glycerol-3-phosphate 3-phosphatidyltransferase synthesizes phosphatidylglycerophosphate (PGP). Sixth, phosphatidylglycerophosphatase and protein-tyrosine phosphatase dephosphorylates PGP to form phosphatidylglycerol (PG). Last, cardiolipin synthase catalyzes the synthesis of cardiolipin by transferring a phosphatidyl group from a second CDP-diacylglycerol to PG. It requires a divalent metal cation cofactor.

References:
PMID 15057822, PMID 22673903, PMID 15489334, PMID 15632090